output_pathwaytools_CFT073 (PaulineGHG/aucomana): pentose phosphate pathway (non-oxidative branch) II
Organism: an organism or community that the file does not name
5 reactions and 8 genes.

1. Fructose-bisphosphate aldolase class II
   D-sedoheptulose 1,7-bisphosphate <=> glycerone phosphate + D-erythrose 4-phosphate  (cytosol)
   Genes: (c3503) or (c2623)

2. Transketolase 1
   D-erythrose 4-phosphate + D-xylulose 5-phosphate <=> β-D-fructofuranose 6-phosphate + D-glyceraldehyde 3-phosphate  (cytosol)
   Genes: (c4759) or (c3520) or (c2990)

3. Transketolase 1
   D-sedoheptulose 7-phosphate + D-glyceraldehyde 3-phosphate <=> D-ribose 5-phosphate + D-xylulose 5-phosphate  (cytosol)
   Genes: (c4759) or (c3520) or (c2990)

4. Ribose 5-phosphate isomerase A
   D-ribose 5-phosphate <=> D-ribulose 5-phosphate  (cytosol)
   Genes: (c3495) or (c5096)

5. Ribulose-phosphate 3-epimerase
   D-ribulose 5-phosphate <=> D-xylulose 5-phosphate  (cytosol)
   Genes: c4156

Genes: c4759, c3520, c2990, c3495, c5096, c4156, c3503, c2623